Pathway: alpha-Linolenic acid metabolism - Mycobacterium tuberculosis variant bovis BCG Mexico
KEGG pathway mbm00592
Organism: Mycobacterium tuberculosis variant bovis BCG Mexico (Prokaryotes > Bacteria > Actinomycetota > Mycobacterium)
Derived from the reference map by orthology, which does not show that the pathway is active here.
Class: Metabolism > Lipid metabolism

[Reactions]
- 3-Oxo-OPC8-CoA => OPC6-CoA. OPC6-CoA + Acetyl-CoA <=> CoA + 3-Oxo-OPC8-CoA (R07891, EC 2.3.1.16). Catalysed by acetyl-CoA acyltransferase: ltp1 (BCGMEX_2801c), fadA5 (BCGMEX_3608), fadA6 (BCGMEX_3618c).
- 3-Oxo-OPC6-CoA => OPC4-CoA. OPC4-CoA + Acetyl-CoA <=> CoA + 3-Oxo-OPC6-CoA (R07895, EC 2.3.1.16). Catalysed by acetyl-CoA acyltransferase: ltp1, fadA5, fadA6.
- 3-Oxo-OPC4-CoA => (+)-7-Isojasmonic acid CoA. (+)-7-Isojasmonic acid CoA + Acetyl-CoA <=> CoA + 3-Oxo-OPC4-CoA (R07899, EC 2.3.1.16). Catalysed by acetyl-CoA acyltransferase: ltp1, fadA5, fadA6.
